One subsystem of GCF_001718795.1 (allons42/eBiota), a genome-scale metabolic model of an organism or community that the file does not name: 4 reactions and 5 genes.
The model file names no subsystems; reactions are grouped by the subsystem or pathway that their identifiers have in BiGG, VMH, KEGG or MetaCyc, so a group may be only a fragment of its pathway.

- L-2-Amino-3-oxobutanoate + CoA => Acetyl-CoA + Glycine in the cytosol. Glycine C acetyltransferase  irreversible (EC 2.3.1.37), encoded by WP_059548511.1.
- L-Homoserine + NAD+ <=> L-Aspartate 4-semialdehyde + H+ + NADH in the cytosol. HSDx (EC 1.1.1.3), encoded by WP_069241459.1.
- L-Allo-threonine => Acetaldehyde + Glycine in the cytosol. L-allo-Threonine Aldolase (EC 4.1.2.5), encoded by WP_069241002.1 or WP_069243583.1.
- L-Threonine => Acetaldehyde + Glycine in the cytosol. Threonine aldolase (EC 4.1.2.5), encoded by WP_069241002.1 or WP_069243290.1 or WP_069243583.1.

Subsystem: Glycine, serine, alanine, and threonine metabolism